One subsystem of The Consensus Genome-Scale Metabolic Model of Yeast (hongzhonglu/digital_cell_course), a genome-scale metabolic model of Saccharomyces cerevisiae S288C: 60 reactions and 2 genes.

1. 1-phosphatidyl-1D-myo-inositol (1-16:0, 2-16:1) transport, ER membrane-cell envelope
   1-phosphatidyl-1D-myo-inositol (1-16:0, 2-16:1) [endoplasmic reticulum membrane] ⇌ 1-phosphatidyl-1D-myo-inositol (1-16:0, 2-16:1) [cell envelope]

2. 1-phosphatidyl-1D-myo-inositol (1-16:1, 2-16:1) transport, ER membrane-cell envelope
   1-phosphatidyl-1D-myo-inositol (1-16:1, 2-16:1) [endoplasmic reticulum membrane] ⇌ 1-phosphatidyl-1D-myo-inositol (1-16:1, 2-16:1) [cell envelope]

3. 1-phosphatidyl-1D-myo-inositol (1-18:0, 2-16:1) transport, ER membrane-cell envelope
   1-phosphatidyl-1D-myo-inositol (1-18:0, 2-16:1) [endoplasmic reticulum membrane] ⇌ 1-phosphatidyl-1D-myo-inositol (1-18:0, 2-16:1) [cell envelope]

4. 1-phosphatidyl-1D-myo-inositol (1-18:1, 2-16:1) transport, ER membrane-cell envelope
   1-phosphatidyl-1D-myo-inositol (1-18:1, 2-16:1) [endoplasmic reticulum membrane] ⇌ 1-phosphatidyl-1D-myo-inositol (1-18:1, 2-16:1) [cell envelope]

5. 1-phosphatidyl-1D-myo-inositol (1-16:0, 2-18:1) transport, ER membrane-cell envelope
   1-phosphatidyl-1D-myo-inositol (1-16:0, 2-18:1) [endoplasmic reticulum membrane] ⇌ 1-phosphatidyl-1D-myo-inositol (1-16:0, 2-18:1) [cell envelope]

6. 1-phosphatidyl-1D-myo-inositol (1-16:1, 2-18:1) transport, ER membrane-cell envelope
   1-phosphatidyl-1D-myo-inositol (1-16:1, 2-18:1) [endoplasmic reticulum membrane] ⇌ 1-phosphatidyl-1D-myo-inositol (1-16:1, 2-18:1) [cell envelope]

7. 1-phosphatidyl-1D-myo-inositol (1-18:0, 2-18:1) transport, ER membrane-cell envelope
   1-phosphatidyl-1D-myo-inositol (1-18:0, 2-18:1) [endoplasmic reticulum membrane] ⇌ 1-phosphatidyl-1D-myo-inositol (1-18:0, 2-18:1) [cell envelope]

8. 1-phosphatidyl-1D-myo-inositol (1-18:1, 2-18:1) transport, ER membrane-cell envelope
   1-phosphatidyl-1D-myo-inositol (1-18:1, 2-18:1) [endoplasmic reticulum membrane] ⇌ 1-phosphatidyl-1D-myo-inositol (1-18:1, 2-18:1) [cell envelope]

9. phosphatidylcholine (1-16:0, 2-16:1) transport, ER membrane-cell envelope
   phosphatidylcholine (1-16:0, 2-16:1) [endoplasmic reticulum membrane] ⇌ phosphatidylcholine (1-16:0, 2-16:1) [cell envelope]

10. phosphatidylcholine (1-16:1, 2-16:1) transport, ER membrane-cell envelope
   phosphatidylcholine (1-16:1, 2-16:1) [endoplasmic reticulum membrane] ⇌ phosphatidylcholine (1-16:1, 2-16:1) [cell envelope]

11. phosphatidylcholine (1-18:0, 2-16:1) transport, ER membrane-cell envelope
   phosphatidylcholine (1-18:0, 2-16:1) [endoplasmic reticulum membrane] ⇌ phosphatidylcholine (1-18:0, 2-16:1) [cell envelope]

12. phosphatidylcholine (1-18:1, 2-16:1) transport, ER membrane-cell envelope
   phosphatidylcholine (1-18:1, 2-16:1) [endoplasmic reticulum membrane] ⇌ phosphatidylcholine (1-18:1, 2-16:1) [cell envelope]

13. phosphatidylcholine (1-16:0, 2-18:1) transport, ER membrane-cell envelope
   phosphatidylcholine (1-16:0, 2-18:1) [endoplasmic reticulum membrane] ⇌ phosphatidylcholine (1-16:0, 2-18:1) [cell envelope]

14. phosphatidylcholine (1-16:1, 2-18:1) transport, ER membrane-cell envelope
   phosphatidylcholine (1-16:1, 2-18:1) [endoplasmic reticulum membrane] ⇌ phosphatidylcholine (1-16:1, 2-18:1) [cell envelope]

15. phosphatidylcholine (1-18:0, 2-18:1) transport, ER membrane-cell envelope
   phosphatidylcholine (1-18:0, 2-18:1) [endoplasmic reticulum membrane] ⇌ phosphatidylcholine (1-18:0, 2-18:1) [cell envelope]

16. phosphatidylcholine (1-18:1, 2-18:1) transport, ER membrane-cell envelope
   phosphatidylcholine (1-18:1, 2-18:1) [endoplasmic reticulum membrane] ⇌ phosphatidylcholine (1-18:1, 2-18:1) [cell envelope]

17. phosphatidylethanolamine (1-16:0, 2-16:1) transport, ER membrane-cell envelope
   phosphatidylethanolamine (1-16:0, 2-16:1) [endoplasmic reticulum membrane] ⇌ phosphatidylethanolamine (1-16:0, 2-16:1) [cell envelope]
   Genes: DRS2 [YAL026C]

18. phosphatidylethanolamine (1-16:1, 2-16:1) transport, ER membrane-cell envelope
   phosphatidylethanolamine (1-16:1, 2-16:1) [endoplasmic reticulum membrane] ⇌ phosphatidylethanolamine (1-16:1, 2-16:1) [cell envelope]
   Genes: DRS2 [YAL026C]

19. phosphatidylethanolamine (1-18:0, 2-16:1) transport, ER membrane-cell envelope
   phosphatidylethanolamine (1-18:0, 2-16:1) [endoplasmic reticulum membrane] ⇌ phosphatidylethanolamine (1-18:0, 2-16:1) [cell envelope]
   Genes: DRS2 [YAL026C]

20. phosphatidylethanolamine (1-18:1, 2-16:1) transport, ER membrane-cell envelope
   phosphatidylethanolamine (1-18:1, 2-16:1) [endoplasmic reticulum membrane] ⇌ phosphatidylethanolamine (1-18:1, 2-16:1) [cell envelope]
   Genes: DRS2 [YAL026C]

21. phosphatidylethanolamine (1-16:0, 2-18:1) transport, ER membrane-cell envelope
   phosphatidylethanolamine (1-16:0, 2-18:1) [endoplasmic reticulum membrane] ⇌ phosphatidylethanolamine (1-16:0, 2-18:1) [cell envelope]
   Genes: DRS2 [YAL026C]

22. phosphatidylethanolamine (1-16:1, 2-18:1) transport, ER membrane-cell envelope
   phosphatidylethanolamine (1-16:1, 2-18:1) [endoplasmic reticulum membrane] ⇌ phosphatidylethanolamine (1-16:1, 2-18:1) [cell envelope]
   Genes: DRS2 [YAL026C]

23. phosphatidylethanolamine (1-18:0, 2-18:1) transport, ER membrane-cell envelope
   phosphatidylethanolamine (1-18:0, 2-18:1) [endoplasmic reticulum membrane] ⇌ phosphatidylethanolamine (1-18:0, 2-18:1) [cell envelope]
   Genes: DRS2 [YAL026C]

24. phosphatidylethanolamine (1-18:1, 2-18:1) transport, ER membrane-cell envelope
   phosphatidylethanolamine (1-18:1, 2-18:1) [endoplasmic reticulum membrane] ⇌ phosphatidylethanolamine (1-18:1, 2-18:1) [cell envelope]
   Genes: DRS2 [YAL026C]

25. phosphatidyl-L-serine (1-16:0, 2-16:1) transport, ER membrane-cell envelope
   phosphatidyl-L-serine (1-16:0, 2-16:1) [endoplasmic reticulum membrane] ⇌ phosphatidyl-L-serine (1-16:0, 2-16:1) [cell envelope]
   Genes: NEO1 [YIL048W]

26. phosphatidyl-L-serine (1-16:1, 2-16:1) transport, ER membrane-cell envelope
   phosphatidyl-L-serine (1-16:1, 2-16:1) [endoplasmic reticulum membrane] ⇌ phosphatidyl-L-serine (1-16:1, 2-16:1) [cell envelope]
   Genes: NEO1 [YIL048W]

27. phosphatidyl-L-serine (1-18:0, 2-16:1) transport, ER membrane-cell envelope
   phosphatidyl-L-serine (1-18:0, 2-16:1) [endoplasmic reticulum membrane] ⇌ phosphatidyl-L-serine (1-18:0, 2-16:1) [cell envelope]
   Genes: NEO1 [YIL048W]

28. phosphatidyl-L-serine (1-18:1, 2-16:1) transport, ER membrane-cell envelope
   phosphatidyl-L-serine (1-18:1, 2-16:1) [endoplasmic reticulum membrane] ⇌ phosphatidyl-L-serine (1-18:1, 2-16:1) [cell envelope]
   Genes: NEO1 [YIL048W]

29. phosphatidyl-L-serine (1-16:0, 2-18:1) transport, ER membrane-cell envelope
   phosphatidyl-L-serine (1-16:0, 2-18:1) [endoplasmic reticulum membrane] ⇌ phosphatidyl-L-serine (1-16:0, 2-18:1) [cell envelope]
   Genes: NEO1 [YIL048W]

30. phosphatidyl-L-serine (1-16:1, 2-18:1) transport, ER membrane-cell envelope
   phosphatidyl-L-serine (1-16:1, 2-18:1) [endoplasmic reticulum membrane] ⇌ phosphatidyl-L-serine (1-16:1, 2-18:1) [cell envelope]
   Genes: NEO1 [YIL048W]

31. phosphatidyl-L-serine (1-18:0, 2-18:1) transport, ER membrane-cell envelope
   phosphatidyl-L-serine (1-18:0, 2-18:1) [endoplasmic reticulum membrane] ⇌ phosphatidyl-L-serine (1-18:0, 2-18:1) [cell envelope]
   Genes: NEO1 [YIL048W]

32. phosphatidyl-L-serine (1-18:1, 2-18:1) transport, ER membrane-cell envelope
   phosphatidyl-L-serine (1-18:1, 2-18:1) [endoplasmic reticulum membrane] ⇌ phosphatidyl-L-serine (1-18:1, 2-18:1) [cell envelope]
   Genes: NEO1 [YIL048W]

33. lignoceric acid transport, cell envelope-ER membrane
   lignoceric acid [cell envelope] ⇌ lignoceric acid [endoplasmic reticulum membrane]
   MetaNetX MNXR128298

34. cerotic acid transport, cell envelope-ER membrane
   cerotic acid [cell envelope] ⇌ cerotic acid [endoplasmic reticulum membrane]
   MetaNetX MNXR136128

35. phosphatidate (1-16:0, 2-16:1) transport, cell envelope-ER membrane
   phosphatidate (1-16:0, 2-16:1) [cell envelope] ⇌ phosphatidate (1-16:0, 2-16:1) [endoplasmic reticulum membrane]

36. phosphatidate (1-16:1, 2-16:1) transport, cell envelope-ER membrane
   phosphatidate (1-16:1, 2-16:1) [cell envelope] ⇌ phosphatidate (1-16:1, 2-16:1) [endoplasmic reticulum membrane]

37. phosphatidate (1-18:0, 2-16:1) transport, cell envelope-ER membrane
   phosphatidate (1-18:0, 2-16:1) [cell envelope] ⇌ phosphatidate (1-18:0, 2-16:1) [endoplasmic reticulum membrane]

38. phosphatidate (1-18:1, 2-16:1) transport, cell envelope-ER membrane
   phosphatidate (1-18:1, 2-16:1) [cell envelope] ⇌ phosphatidate (1-18:1, 2-16:1) [endoplasmic reticulum membrane]

39. phosphatidate (1-16:0, 2-18:1) transport, cell envelope-ER membrane
   phosphatidate (1-16:0, 2-18:1) [cell envelope] ⇌ phosphatidate (1-16:0, 2-18:1) [endoplasmic reticulum membrane]

40. phosphatidate (1-16:1, 2-18:1) transport, cell envelope-ER membrane
   phosphatidate (1-16:1, 2-18:1) [cell envelope] ⇌ phosphatidate (1-16:1, 2-18:1) [endoplasmic reticulum membrane]

41. phosphatidate (1-18:0, 2-18:1) transport, cell envelope-ER membrane
   phosphatidate (1-18:0, 2-18:1) [cell envelope] ⇌ phosphatidate (1-18:0, 2-18:1) [endoplasmic reticulum membrane]

42. phosphatidate (1-18:1, 2-18:1) transport, cell envelope-ER membrane
   phosphatidate (1-18:1, 2-18:1) [cell envelope] ⇌ phosphatidate (1-18:1, 2-18:1) [endoplasmic reticulum membrane]

43. 1-phosphatidyl-1D-myo-inositol 4-phosphate (1-16:0, 2-16:1) transport, cell envelope-ER membrane
   1-phosphatidyl-1D-myo-inositol 4-phosphate (1-16:0, 2-16:1) [cell envelope] ⇌ 1-phosphatidyl-1D-myo-inositol 4-phosphate (1-16:0, 2-16:1) [endoplasmic reticulum membrane]

44. 1-phosphatidyl-1D-myo-inositol 4-phosphate (1-16:1, 2-16:1) transport, cell envelope-ER membrane
   1-phosphatidyl-1D-myo-inositol 4-phosphate (1-16:1, 2-16:1) [cell envelope] ⇌ 1-phosphatidyl-1D-myo-inositol 4-phosphate (1-16:1, 2-16:1) [endoplasmic reticulum membrane]

45. 1-phosphatidyl-1D-myo-inositol 4-phosphate (1-18:0, 2-16:1) transport, cell envelope-ER membrane
   1-phosphatidyl-1D-myo-inositol 4-phosphate (1-18:0, 2-16:1) [cell envelope] ⇌ 1-phosphatidyl-1D-myo-inositol 4-phosphate (1-18:0, 2-16:1) [endoplasmic reticulum membrane]

46. 1-phosphatidyl-1D-myo-inositol 4-phosphate (1-18:1, 2-16:1) transport, cell envelope-ER membrane
   1-phosphatidyl-1D-myo-inositol 4-phosphate (1-18:1, 2-16:1) [cell envelope] ⇌ 1-phosphatidyl-1D-myo-inositol 4-phosphate (1-18:1, 2-16:1) [endoplasmic reticulum membrane]

47. 1-phosphatidyl-1D-myo-inositol 4-phosphate (1-16:0, 2-18:1) transport, cell envelope-ER membrane
   1-phosphatidyl-1D-myo-inositol 4-phosphate (1-16:0, 2-18:1) [cell envelope] ⇌ 1-phosphatidyl-1D-myo-inositol 4-phosphate (1-16:0, 2-18:1) [endoplasmic reticulum membrane]

48. 1-phosphatidyl-1D-myo-inositol 4-phosphate (1-16:1, 2-18:1) transport, cell envelope-ER membrane
   1-phosphatidyl-1D-myo-inositol 4-phosphate (1-16:1, 2-18:1) [cell envelope] ⇌ 1-phosphatidyl-1D-myo-inositol 4-phosphate (1-16:1, 2-18:1) [endoplasmic reticulum membrane]

49. 1-phosphatidyl-1D-myo-inositol 4-phosphate (1-18:0, 2-18:1) transport, cell envelope-ER membrane
   1-phosphatidyl-1D-myo-inositol 4-phosphate (1-18:0, 2-18:1) [cell envelope] ⇌ 1-phosphatidyl-1D-myo-inositol 4-phosphate (1-18:0, 2-18:1) [endoplasmic reticulum membrane]

50. 1-phosphatidyl-1D-myo-inositol 4-phosphate (1-18:1, 2-18:1) transport, cell envelope-ER membrane
   1-phosphatidyl-1D-myo-inositol 4-phosphate (1-18:1, 2-18:1) [cell envelope] ⇌ 1-phosphatidyl-1D-myo-inositol 4-phosphate (1-18:1, 2-18:1) [endoplasmic reticulum membrane]

51. 1-phosphatidyl-1D-myo-inositol 4,5-bisphosphate (1-16:0, 2-16:1) transport, cell envelope-ER membrane
   1-phosphatidyl-1D-myo-inositol 4,5-bisphosphate (1-16:0, 2-16:1) [cell envelope] ⇌ 1-phosphatidyl-1D-myo-inositol 4,5-bisphosphate (1-16:0, 2-16:1) [endoplasmic reticulum membrane]

52. 1-phosphatidyl-1D-myo-inositol 4,5-bisphosphate (1-16:1, 2-16:1) transport, cell envelope-ER membrane
   1-phosphatidyl-1D-myo-inositol 4,5-bisphosphate (1-16:1, 2-16:1) [cell envelope] ⇌ 1-phosphatidyl-1D-myo-inositol 4,5-bisphosphate (1-16:1, 2-16:1) [endoplasmic reticulum membrane]

53. 1-phosphatidyl-1D-myo-inositol 4,5-bisphosphate (1-18:0, 2-16:1) transport, cell envelope-ER membrane
   1-phosphatidyl-1D-myo-inositol 4,5-bisphosphate (1-18:0, 2-16:1) [cell envelope] ⇌ 1-phosphatidyl-1D-myo-inositol 4,5-bisphosphate (1-18:0, 2-16:1) [endoplasmic reticulum membrane]

54. 1-phosphatidyl-1D-myo-inositol 4,5-bisphosphate (1-18:1, 2-16:1) transport, cell envelope-ER membrane
   1-phosphatidyl-1D-myo-inositol 4,5-bisphosphate (1-18:1, 2-16:1) [cell envelope] ⇌ 1-phosphatidyl-1D-myo-inositol 4,5-bisphosphate (1-18:1, 2-16:1) [endoplasmic reticulum membrane]

55. 1-phosphatidyl-1D-myo-inositol 4,5-bisphosphate (1-16:0, 2-18:1) transport, cell envelope-ER membrane
   1-phosphatidyl-1D-myo-inositol 4,5-bisphosphate (1-16:0, 2-18:1) [cell envelope] ⇌ 1-phosphatidyl-1D-myo-inositol 4,5-bisphosphate (1-16:0, 2-18:1) [endoplasmic reticulum membrane]

56. 1-phosphatidyl-1D-myo-inositol 4,5-bisphosphate (1-16:1, 2-18:1) transport, cell envelope-ER membrane
   1-phosphatidyl-1D-myo-inositol 4,5-bisphosphate (1-16:1, 2-18:1) [cell envelope] ⇌ 1-phosphatidyl-1D-myo-inositol 4,5-bisphosphate (1-16:1, 2-18:1) [endoplasmic reticulum membrane]

57. 1-phosphatidyl-1D-myo-inositol 4,5-bisphosphate (1-18:0, 2-18:1) transport, cell envelope-ER membrane
   1-phosphatidyl-1D-myo-inositol 4,5-bisphosphate (1-18:0, 2-18:1) [cell envelope] ⇌ 1-phosphatidyl-1D-myo-inositol 4,5-bisphosphate (1-18:0, 2-18:1) [endoplasmic reticulum membrane]

58. 1-phosphatidyl-1D-myo-inositol 4,5-bisphosphate (1-18:1, 2-18:1) transport, cell envelope-ER membrane
   1-phosphatidyl-1D-myo-inositol 4,5-bisphosphate (1-18:1, 2-18:1) [cell envelope] ⇌ 1-phosphatidyl-1D-myo-inositol 4,5-bisphosphate (1-18:1, 2-18:1) [endoplasmic reticulum membrane]

59. zymosteryl palmitoleate transport, ER membrane-cell envelope
   zymosteryl palmitoleate [endoplasmic reticulum membrane] ⇌ zymosteryl palmitoleate [cell envelope]

60. zymosteryl oleate transport, ER membrane-cell envelope
   zymosteryl oleate [endoplasmic reticulum membrane] ⇌ zymosteryl oleate [cell envelope]

Subsystem: Transport [ce, erm]